Nicotinate and nicotinamide metabolism - Halomonas sp. TD01
KEGG pathway hbp00760
Organism: Halomonas sp. TD01 (Prokaryotes > Bacteria > other Gammaproteobacteria > Halomonas)
Derived from the reference map by orthology, which does not show that the pathway is active here.
Class: Metabolism > Metabolism of cofactors and vitamins

NAD biosynthesis, aspartate => quinolinate => NAD (module M00115, complete in this genome):
1. L-Aspartate => Iminoaspartate. L-Aspartate + Oxygen <=> Iminoaspartate + Hydrogen peroxide (R00481, EC 1.4.3.16). Catalysed by L-aspartate oxidase: HPTD01_3732.
2. Iminoaspartate => Quinolinate. Quinolinate + 2 H2O + Orthophosphate <=> Iminoaspartate + Glycerone phosphate (R04292, EC 2.5.1.72). Catalysed by quinolinate synthase: HPTD01_1877.
3. Quinolinate => Nicotinate D-ribonucleotide. Nicotinate D-ribonucleotide + Diphosphate + CO2 <=> Quinolinate + 5-Phospho-alpha-D-ribose 1-diphosphate (R03348, EC 2.4.2.19). Catalysed by nicotinate-nucleotide pyrophosphorylase (carboxylating): HPTD01_1904.
4. Nicotinate D-ribonucleotide <=> Deamino-NAD+. ATP + Nicotinate D-ribonucleotide <=> Diphosphate + Deamino-NAD+ (R03005, EC 2.7.7.1, 2.7.7.18). Catalysed by nicotinate-nucleotide adenylyltransferase: HPTD01_3431; bifunctional NMN adenylyltransferase/nudix hydrolase: HPTD01_3092.
5. Deamino-NAD+ => NAD+. ATP + Deamino-NAD+ + L-Glutamine + H2O <=> AMP + Diphosphate + NAD+ + L-Glutamate (R00257, EC 6.3.5.1). Catalysed by NAD+ synthase (glutamine-hydrolysing): HPTD01_1761.

Further reactions:
  Succinate semialdehyde => Succinate. Succinate semialdehyde + NAD+ + H2O <=> Succinate + NADH + H+ (R00713, EC 1.2.1.16). Catalysed by succinate-semialdehyde dehydrogenase / glutarate-semialdehyde dehydrogenase: HPTD01_1597, HPTD01_2156, HPTD01_2520, HPTD01_2890, HPTD01_2928.
  Succinate semialdehyde => Succinate. Succinate semialdehyde + NADP+ + H2O <=> Succinate + NADPH + H+ (R00714, EC 1.2.1.16, 1.2.1.79). Catalysed by succinate-semialdehyde dehydrogenase / glutarate-semialdehyde dehydrogenase: HPTD01_1597, HPTD01_2156, HPTD01_2520, HPTD01_2890, HPTD01_2928.
  Nicotinate D-ribonucleotide => Nicotinate D-ribonucleoside. Nicotinate D-ribonucleotide + H2O <=> Nicotinate D-ribonucleoside + Orthophosphate (R03346, EC 3.1.3.5). Catalysed by 5'/3'-nucleotidase: HPTD01_2047.
  Nicotinate D-ribonucleoside <=> Nicotinate. Nicotinate D-ribonucleoside + Orthophosphate <=> Nicotinate + alpha-D-Ribose 1-phosphate + H+ (R02295, EC 2.4.2.1). Catalysed by purine-nucleoside phosphorylase: HPTD01_229.
  Deamino-NAD+ => Nicotinate D-ribonucleotide. Deamino-NAD+ + H2O <=> AMP + Nicotinate D-ribonucleotide (R03004, EC 3.6.1.22, 3.6.1.9). Catalysed by NAD+ diphosphatase: HPTD01_3213; nucleoside triphosphate diphosphatase: HPTD01_2751.
  NAD+ => Nicotinamide D-ribonucleotide. NAD+ + H2O <=> AMP + Nicotinamide D-ribonucleotide (R00103, EC 3.6.1.22, 3.6.1.9). Catalysed by NAD+ diphosphatase: HPTD01_3213; nucleoside triphosphate diphosphatase: HPTD01_2751.
  Nicotinamide D-ribonucleotide <=> NAD+. ATP + Nicotinamide D-ribonucleotide <=> Diphosphate + NAD+ (R00137, EC 2.7.7.1, 2.7.7.18). Catalysed by nicotinate-nucleotide adenylyltransferase: HPTD01_3431; bifunctional NMN adenylyltransferase/nudix hydrolase: HPTD01_3092.
  NAD+ => NADP+. ATP + NAD+ <=> ADP + NADP+ (R00104, EC 2.7.1.23). Catalysed by NAD+ kinase: HPTD01_3636.
  NAD+ <=> NADP+. NADPH + NAD+ <=> NADP+ + NADH (R00112, EC 1.6.1.1). Catalysed by NAD(P) transhydrogenase: HPTD01_3401.
  NAD+ => Nicotinamide. NAD+ + Histone N6-acetyl-L-lysine + H2O <=> Nicotinamide + Histone-L-lysine + O-Acetyl-ADP-ribose + H+ (R10633, EC 2.3.1.286). Catalysed by NAD-dependent protein deacetylase/lipoamidase: HPTD01_536.
  NAD+ => Nicotinamide. NAD+ + Protein N6-acetyl-L-lysine + H2O <=> Nicotinamide + Protein lysine + O-Acetyl-ADP-ribose + H+ (R10634, EC 2.3.1.286). Catalysed by NAD-dependent protein deacetylase/lipoamidase: HPTD01_536.
  NAD+ <=> NADP+. NADPH + NAD+ + H+ <=> NADP+ + NADH + H+ (R13176, EC 7.1.1.1). Catalysed by proton-translocating NAD(P)+ transhydrogenase subunit alpha: HPTD01_1518; proton-translocating NAD(P)+ transhydrogenase subunit beta: HPTD01_1519.
  Nicotinamide D-ribonucleotide => Nicotinate D-ribonucleotide. Nicotinamide D-ribonucleotide + H2O <=> Nicotinate D-ribonucleotide + Ammonia (R02322, EC 3.5.1.42). Catalysed by nicotinamide-nucleotide amidase: HPTD01_419.
  Nicotinamide D-ribonucleotide => Nicotinamide-beta-riboside. Nicotinamide D-ribonucleotide + H2O <=> Nicotinamide-beta-riboside + Orthophosphate (R02323, EC 3.1.3.5). Catalysed by 5'/3'-nucleotidase: HPTD01_2047.
  Nicotinamide-beta-riboside <=> Nicotinamide. Nicotinamide-beta-riboside + Orthophosphate <=> Nicotinamide + alpha-D-Ribose 1-phosphate (R02294, EC 2.4.2.1). Catalysed by purine-nucleoside phosphorylase: HPTD01_229.

Modules complete in this genome:
  NAD biosynthesis, aspartate => quinolinate => NAD (M00115)
